Biosynthesis of nucleotide sugars - Haloarcula sp. JP-L23
KEGG pathway halj01250
Organism: Haloarcula sp. JP-L23 (Prokaryotes > Archaea > Methanobacteriota > Haloarcula)
Projected from a reference pathway through KEGG orthologs, so not all of it need apply to this organism.
Class: Pathway map

## UDP-GlcNAc biosynthesis, prokaryotes, Fru-6P => UDP-GlcNAc (module M00909, complete in this genome)
Step 1: D-Fructose 6-phosphate => D-Glucosamine 6-phosphate. L-Glutamine + D-Fructose 6-phosphate <=> L-Glutamate + D-Glucosamine 6-phosphate (R00768, EC 2.6.1.16). Catalysed by glutamine---fructose-6-phosphate transaminase (isomerizing): glmS (G9465_00280), glmS (G9465_19700).
Step 2: D-Glucosamine 6-phosphate => alpha-D-Glucosamine 1-phosphate. alpha-D-Glucosamine 1-phosphate <=> D-Glucosamine 6-phosphate (R02060, EC 5.4.2.10). Catalysed by phosphoglucosamine mutase: glmM (G9465_04060).
Step 3: alpha-D-Glucosamine 1-phosphate => N-Acetyl-alpha-D-glucosamine 1-phosphate. Acetyl-CoA + alpha-D-Glucosamine 1-phosphate <=> CoA + N-Acetyl-alpha-D-glucosamine 1-phosphate (R05332, EC 2.3.1.157). Catalysed by UDP-N-acetylglucosamine diphosphorylase / glucose-1-phosphate thymidylyltransferase / UDP-N-acetylgalactosamine diphosphorylase / glucosamine-1-phosphate N-acetyltransferase / galactosamine-1-phosphate N-acetyltransferase: G9465_11675.
Step 4: N-Acetyl-alpha-D-glucosamine 1-phosphate => UDP-N-acetyl-alpha-D-glucosamine. UTP + N-Acetyl-alpha-D-glucosamine 1-phosphate <=> Diphosphate + UDP-N-acetyl-alpha-D-glucosamine (R00416, EC 2.7.7.23). Catalysed by UDP-N-acetylglucosamine diphosphorylase / glucose-1-phosphate thymidylyltransferase / UDP-N-acetylgalactosamine diphosphorylase / glucosamine-1-phosphate N-acetyltransferase / galactosamine-1-phosphate N-acetyltransferase: G9465_11675.

## UDP-GalNAc biosynthesis, Fru-6P => UDP-GalNAc (module M01002, partly present)
Step 1: D-Fructose 6-phosphate => D-Glucosamine 6-phosphate. Reaction R00768 (glmS), as in step 1 of module M00909.
Step 2: D-Glucosamine 6-phosphate <=> D-Galactosamine 6-phosphate. Reaction R12220. No gene is listed for this step.
Step 3: D-Galactosamine 6-phosphate => alpha-D-Galactosamine 1-phosphate. Reaction R12221. No gene is listed for this step.
Step 4: alpha-D-Galactosamine 1-phosphate => N-Acetyl-alpha-D-galactosamine 1-phosphate. Acetyl-CoA + alpha-D-Galactosamine 1-phosphate <=> CoA + N-Acetyl-alpha-D-galactosamine 1-phosphate (R12242, EC 2.3.1.276). Catalysed by UDP-N-acetylglucosamine diphosphorylase / glucose-1-phosphate thymidylyltransferase / UDP-N-acetylgalactosamine diphosphorylase / glucosamine-1-phosphate N-acetyltransferase / galactosamine-1-phosphate N-acetyltransferase: G9465_11675.
Step 5: N-Acetyl-alpha-D-galactosamine 1-phosphate => UDP-N-acetyl-D-galactosamine. UTP + N-Acetyl-alpha-D-galactosamine 1-phosphate <=> Diphosphate + UDP-N-acetyl-D-galactosamine (R10183, EC 2.7.7.83). Catalysed by UDP-N-acetylglucosamine diphosphorylase / glucose-1-phosphate thymidylyltransferase / UDP-N-acetylgalactosamine diphosphorylase / glucosamine-1-phosphate N-acetyltransferase / galactosamine-1-phosphate N-acetyltransferase: G9465_11675.

## UDP-Glc biosynthesis, Glc => UDP-Glc (module M00549, partly present)
Step 1: alpha-D-Glucose => alpha-D-Glucose 6-phosphate. ATP + alpha-D-Glucose <=> ADP + alpha-D-Glucose 6-phosphate (R01786, EC 2.7.1.2). Catalysed by glucokinase: G9465_11190.
Step 2: alpha-D-Glucose 6-phosphate => D-Glucose 1-phosphate. D-Glucose 1-phosphate <=> alpha-D-Glucose 6-phosphate (R00959, EC 5.4.2.2). Catalysed by phosphomannomutase / phosphoglucomutase: glmM (G9465_03455).
Step 3: D-Glucose 1-phosphate => UDP-glucose. Reaction R00289. No gene is listed for this step.

## UDP-GalNAcA biosynthesis, UDP-GlcNAc => UDP-GalNAcA (module M01036, partly present)
Step 1: UDP-N-acetyl-alpha-D-glucosamine => UDP-N-acetyl-2-amino-2-deoxy-D-glucuronate. UDP-N-acetyl-alpha-D-glucosamine + 2 NAD+ + H2O <=> UDP-N-acetyl-2-amino-2-deoxy-D-glucuronate + 2 NADH + 2 H+ (R00421, EC 1.1.1.136). Catalysed by UDP-N-acetyl-D-glucosamine/UDP-N-acetyl-D-galactosamine dehydrogenase: G9465_19710.
Step 2: UDP-N-acetyl-2-amino-2-deoxy-D-glucuronate <=> UDP-N-acetyl-D-galactosaminuronic acid. Reaction R08706. No gene is listed for this step.
Step 3: From the substrate of step 1: UDP-N-acetyl-alpha-D-glucosamine <=> UDP-N-acetyl-D-galactosamine. Reaction R00418. No gene is listed for this step.
Step 4: UDP-N-acetyl-D-galactosamine => UDP-N-acetyl-D-galactosaminuronic acid. UDP-N-acetyl-D-galactosamine + 2 NAD+ + H2O <=> UDP-N-acetyl-D-galactosaminuronic acid + 2 NADH + 2 H+ (R06894, EC 1.1.1.-). Catalysed by UDP-N-acetyl-D-glucosamine/UDP-N-acetyl-D-galactosamine dehydrogenase: G9465_19710.

## dTDP-6-deoxy-L-Tal biosynthesis, Glc-1P => dTDP-6-deoxy-L-Tal (module M01022, partly present)
Step 1: D-Glucose 1-phosphate => dTDP-glucose. dTTP + D-Glucose 1-phosphate <=> Diphosphate + dTDP-glucose (R02328, EC 2.7.7.24). Catalysed by glucose-1-phosphate thymidylyltransferase: G9465_00215, G9465_00285, G9465_05065, G9465_08355, G9465_10730; UDP-N-acetylglucosamine diphosphorylase / glucose-1-phosphate thymidylyltransferase / UDP-N-acetylgalactosamine diphosphorylase / glucosamine-1-phosphate N-acetyltransferase / galactosamine-1-phosphate N-acetyltransferase: G9465_11675.
Step 2: dTDP-glucose => dTDP-4-oxo-6-deoxy-D-glucose. Reaction R06513. No gene is listed for this step.
Step 3: dTDP-4-oxo-6-deoxy-D-glucose <=> dTDP-4-dehydro-beta-L-rhamnose (R06514, EC 5.1.3.13). Catalysed by dTDP-4-dehydrorhamnose 3,5-epimerase: G9465_17835.
Step 4: dTDP-4-dehydro-beta-L-rhamnose => dTDP-6-deoxy-beta-L-talose. Reaction R10190 or R02776. No gene is listed for this step.

## Further reactions
- D-Mannose 6-phosphate <=> D-Mannose 1-phosphate (R01818, EC 5.4.2.8). Catalysed by phosphomannomutase / phosphoglucomutase: glmM.
- GDP-4-dehydro-6-deoxy-D-mannose => GDP-4-amino-4,6-dideoxy-alpha-D-mannose. GDP-4-amino-4,6-dideoxy-alpha-D-mannose + 2-Oxoglutarate <=> GDP-4-dehydro-6-deoxy-D-mannose + L-Glutamate (R10460, EC 2.6.1.102). Catalysed by perosamine synthetase: G9465_10830.
- UDP-glucose => UDP-glucuronate. UDP-glucose + H2O + 2 NAD+ <=> UDP-glucuronate + 2 NADH + 2 H+ (R00286, EC 1.1.1.22). Catalysed by UDPglucose 6-dehydrogenase: G9465_18045.
- N,N'-Diacetyllegionaminate => CMP-N,N'-diacetyllegionaminate. CTP + N,N'-Diacetyllegionaminate <=> CMP-N,N'-diacetyllegionaminate + Diphosphate (R10182, EC 2.7.7.82). Catalysed by CMP-N,N'-diacetyllegionaminic acid synthase: G9465_17995.
- GDP-4-dehydro-6-deoxy-D-mannose => GDP-L-fucose. GDP-L-fucose + NADP+ <=> GDP-4-dehydro-6-deoxy-D-mannose + NADPH + H+ (R05692, EC 1.1.1.271). Catalysed by GDP-L-fucose synthase: G9465_00180.
- UDP-glucose <=> UDP-alpha-D-galactose (R00291, EC 5.1.3.2). Catalysed by UDP-glucose 4-epimerase: G9465_00230, G9465_00245, G9465_10420, G9465_10800, G9465_11895, G9465_17815, G9465_17845, G9465_17945.
- alpha-D-Glucose 6-phosphate <=> D-Fructose 6-phosphate (R13199, EC 5.3.1.9). Catalysed by glucose-6-phosphate isomerase: G9465_00530.
- UDP-glucose => UDP-6-sulfoquinovose. UDP-glucose + Sulfite <=> UDP-6-sulfoquinovose + H2O (R05775, EC 3.13.1.1). Catalysed by UDP-sulfoquinovose synthase: G9465_17940.
- D-Fructose => D-Fructose 6-phosphate. ATP + D-Fructose <=> ADP + D-Fructose 6-phosphate (R00760, EC 2.7.1.4). Catalysed by fructokinase: G9465_11065.

## Modules complete in this genome
- UDP-GlcNAc biosynthesis, prokaryotes, Fru-6P => UDP-GlcNAc (M00909)
